NausubeliERTm2 (maureencarey/paradigm): Transport, extracellular
Organism: an organism or community that the file does not name
48 reactions and 5 genes.
The model file names no subsystems; reactions are grouped by the subsystem or pathway that their identifiers have in BiGG, VMH, KEGG or MetaCyc, so a group may be only a fragment of its pathway.

1. Ergosterol reversible transport (ERGSTt)
   Ergosterol [extracellular space] => Ergosterol [cytosol]
   Genes: NERG_01906-t26_1-p1

2. Zymosterol reversible transport (ZYMSTt)
   Zymosterol [extracellular space] => Zymosterol [cytosol]
   Genes: NERG_01906-t26_1-p1

3. CAATPS
   ATP [cytosol] + 2 Calcium [cytosol] + H2O [cytosol] => ADP [cytosol] + 2 Calcium [extracellular space] + H+ [extracellular space] + Phosphate [cytosol]
   Genes: NERG_02045-t26_1-p1

4. Aminophospholipid translocase (pe1801829Z12Z), extracellular (PE1801829Z12Zt)
   ATP [cytosol] + H2O [cytosol] + Phosphatidylethanolamine (18:0/18:2(9Z,12Z)) [cytosol] => ADP [cytosol] + H+ [cytosol] + Phosphatidylethanolamine (18:0/18:2(9Z,12Z)) [extracellular space] + Phosphate [cytosol]
   Genes: NERG_00324-t26_1-p1

5. Aminophospholipid translocase (pe18111Z1829Z12Z), extracellular (PE18111Z1829Z12Zt)
   ATP [cytosol] + H2O [cytosol] + Phosphatidylethanolamine (18:1(11Z)/18:2(9Z,12Z)) [cytosol] => ADP [cytosol] + H+ [cytosol] + Phosphatidylethanolamine (18:1(11Z)/18:2(9Z,12Z)) [extracellular space] + Phosphate [cytosol]
   Genes: NERG_00324-t26_1-p1

6. Aminophospholipid translocase (pe18111Z1835Z9Z12Z), extracellular (PE18111Z1835Z9Z12Zt)
   ATP [cytosol] + H2O [cytosol] + Phosphatidylethanolamine (18:1(11Z)/18:3(5Z,9Z,12Z)) [cytosol] => ADP [cytosol] + H+ [cytosol] + Phosphatidylethanolamine (18:1(11Z)/18:3(5Z,9Z,12Z)) [extracellular space] + Phosphate [cytosol]
   Genes: NERG_00324-t26_1-p1

7. Aminophospholipid translocase (pe1819Z1819Z), extracellular (PE1819Z1819Zt)
   ATP [cytosol] + H2O [cytosol] + Phosphatidylethanolamine (18:1(9Z)/18:1(9Z)) [cytosol] => ADP [cytosol] + H+ [cytosol] + Phosphatidylethanolamine (18:1(9Z)/18:1(9Z)) [extracellular space] + Phosphate [cytosol]
   Genes: NERG_00324-t26_1-p1

8. Aminophospholipid translocase (pe1819Z1845Z9Z12Z15Z), extracellular (PE1819Z1845Z9Z12Z15Zt)
   ATP [cytosol] + H2O [cytosol] + Phosphatidylethanolamine (18:1(9Z)/18:4(5Z,9Z,12Z,15Z)) [cytosol] => ADP [cytosol] + H+ [cytosol] + Phosphatidylethanolamine (18:1(9Z)/18:4(5Z,9Z,12Z,15Z)) [extracellular space] + Phosphate [cytosol]
   Genes: NERG_00324-t26_1-p1

9. Aminophospholipid translocase (pgp18111Z160), extracellular (PGP18111Z160t)
   ATP [cytosol] + H2O [cytosol] + Phosphatidylglycerophosphate (1-(11Z)-octadecenoyl,2-hexadecanoyl, 18:1(11Z)/16:0) [cytosol] => ADP [cytosol] + H+ [cytosol] + Phosphatidylglycerophosphate (1-(11Z)-octadecenoyl,2-hexadecanoyl, 18:1(11Z)/16:0) [extracellular space] + Phosphate [cytosol]
   Genes: NERG_00324-t26_1-p1

10. Fecosterol reversible transport (FECOSTt)
   Fecosterol [extracellular space] => Fecosterol [cytosol]
   Genes: NERG_01906-t26_1-p1

11. Aminophospholipid translocase (pail1819Z160), extracellular (PAIL1819Z160t)
   ATP [cytosol] + H2O [cytosol] + 1-Phosphatidyl-D-myo-inositol (1-(9Z)-octadecenoyl,2-hexadecanoyl, 18:1(9Z)/16:0) [cytosol] => ADP [cytosol] + H+ [cytosol] + 1-Phosphatidyl-D-myo-inositol (1-(9Z)-octadecenoyl,2-hexadecanoyl, 18:1(9Z)/16:0) [extracellular space] + Phosphate [cytosol]
   Genes: NERG_00324-t26_1-p1

12. Aminophospholipid translocase (pe1801819Z), extracellular (PE1801819Zt)
   ATP [cytosol] + H2O [cytosol] + Phosphatidylethanolamine (18:0/18:1(9Z)) [cytosol] => ADP [cytosol] + H+ [cytosol] + Phosphatidylethanolamine (18:0/18:1(9Z)) [extracellular space] + Phosphate [cytosol]
   Genes: NERG_00324-t26_1-p1

13. Aminophospholipid translocase (pe1819Z1829Z12Z), extracellular (PE1819Z1829Z12Zt)
   ATP [cytosol] + H2O [cytosol] + Phosphatidylethanolamine (18:1(9Z)/18:2(9Z,12Z)) [cytosol] => ADP [cytosol] + H+ [cytosol] + Phosphatidylethanolamine (18:1(9Z)/18:2(9Z,12Z)) [extracellular space] + Phosphate [cytosol]
   Genes: NERG_00324-t26_1-p1

14. Aminophospholipid translocase (pg18111Z160), extracellular (PG18111Z160t)
   ATP [cytosol] + H2O [cytosol] + Phosphatidylglycerol (1-(11Z)-octadecenoyl,2-hexadecanoyl, 18:1(11Z)/16:0) [cytosol] => ADP [cytosol] + H+ [cytosol] + Phosphatidylglycerol (1-(11Z)-octadecenoyl,2-hexadecanoyl, 18:1(11Z)/16:0) [extracellular space] + Phosphate [cytosol]
   Genes: NERG_00324-t26_1-p1

15. Aminophospholipid translocase (pg1819Z160), extracellular (PG1819Z160t)
   ATP [cytosol] + H2O [cytosol] + Phosphatidylglycerol (1-(9Z)-octadecenoyl,2-hexadecanoyl, 18:1(9Z)/16:0) [cytosol] => ADP [cytosol] + H+ [cytosol] + Phosphatidylglycerol (1-(9Z)-octadecenoyl,2-hexadecanoyl, 18:1(9Z)/16:0) [extracellular space] + Phosphate [cytosol]
   Genes: NERG_00324-t26_1-p1

16. Aminophospholipid translocase (pgp1819Z160), extracellular (PGP1819Z160t)
   ATP [cytosol] + H2O [cytosol] + Phosphatidylglycerophosphate (1-(9Z)-octadecenoyl,2-hexadecanoyl, 18:1(9Z)/16:0) [cytosol] => ADP [cytosol] + H+ [cytosol] + Phosphatidylglycerophosphate (1-(9Z)-octadecenoyl,2-hexadecanoyl, 18:1(9Z)/16:0) [extracellular space] + Phosphate [cytosol]
   Genes: NERG_00324-t26_1-p1

17. Episterol reversible transport (EPISTt)
   Episterol [extracellular space] => Episterol [cytosol]
   Genes: NERG_01906-t26_1-p1

18. Sodium proton antiporter  HNA is 11 (NAt3_1)
   H+ [extracellular space] + Sodium [cytosol] => H+ [cytosol] + Sodium [extracellular space]
   Genes: NERG_02022-t26_1-p1

19. Phosphate reversible transport via symport (PIt2r)
   H+ [extracellular space] + Phosphate [extracellular space] => H+ [cytosol] + Phosphate [cytosol]
   Genes: NERG_01656-t26_1-p1

20. Aminophospholipid translocase (pe1801835Z9Z12Z), extracellular (PE1801835Z9Z12Zt)
   ATP [cytosol] + H2O [cytosol] + Phosphatidylethanolamine (18:0/18:3(5Z,9Z,12Z)) [cytosol] => ADP [cytosol] + H+ [cytosol] + Phosphatidylethanolamine (18:0/18:3(5Z,9Z,12Z)) [extracellular space] + Phosphate [cytosol]
   Genes: NERG_00324-t26_1-p1

21. Aminophospholipid translocase (pe1801845Z9Z12Z15Z), extracellular (PE1801845Z9Z12Z15Zt)
   ATP [cytosol] + H2O [cytosol] + Phosphatidylethanolamine (18:0/18:4(5Z,9Z,12Z,15Z)) [cytosol] => ADP [cytosol] + H+ [cytosol] + Phosphatidylethanolamine (18:0/18:4(5Z,9Z,12Z,15Z)) [extracellular space] + Phosphate [cytosol]
   Genes: NERG_00324-t26_1-p1

22. Aminophospholipid translocase (pe18111Z1819Z), extracellular (PE18111Z1819Zt)
   ATP [cytosol] + H2O [cytosol] + Phosphatidylethanolamine (18:1(11Z)/18:1(9Z)) [cytosol] => ADP [cytosol] + H+ [cytosol] + Phosphatidylethanolamine (18:1(11Z)/18:1(9Z)) [extracellular space] + Phosphate [cytosol]
   Genes: NERG_00324-t26_1-p1

23. Aminophospholipid translocase (pe18111Z1845Z9Z12Z15Z), extracellular (PE18111Z1845Z9Z12Z15Zt)
   ATP [cytosol] + H2O [cytosol] + Phosphatidylethanolamine (18:1(11Z)/18:4(5Z,9Z,12Z,15Z)) [cytosol] => ADP [cytosol] + H+ [cytosol] + Phosphatidylethanolamine (18:1(11Z)/18:4(5Z,9Z,12Z,15Z)) [extracellular space] + Phosphate [cytosol]
   Genes: NERG_00324-t26_1-p1

24. Aminophospholipid translocase (pe1829Z12Z1835Z9Z12Z), extracellular (PE1829Z12Z1835Z9Z12Zt)
   ATP [cytosol] + H2O [cytosol] + Phosphatidylethanolamine (18:2(9Z,12Z)/18:3(5Z,9Z,12Z)) [cytosol] => ADP [cytosol] + H+ [cytosol] + Phosphatidylethanolamine (18:2(9Z,12Z)/18:3(5Z,9Z,12Z)) [extracellular space] + Phosphate [cytosol]
   Genes: NERG_00324-t26_1-p1

25. Lanosterol reversible transport (LANOSTt)
   Lanosterol [extracellular space] => Lanosterol [cytosol]
   Genes: NERG_01906-t26_1-p1

26. Aminophospholipid translocase (pail18111Z160), extracellular (PAIL18111Z160t)
   ATP [cytosol] + H2O [cytosol] + 1-Phosphatidyl-D-myo-inositol (1-(11Z)-octadecenoyl,2-hexadecanoyl, 18:1(11Z)/16:0) [cytosol] => ADP [cytosol] + H+ [cytosol] + 1-Phosphatidyl-D-myo-inositol (1-(11Z)-octadecenoyl,2-hexadecanoyl, 18:1(11Z)/16:0) [extracellular space] + Phosphate [cytosol]
   Genes: NERG_00324-t26_1-p1

27. Aminophospholipid translocase (pe1819Z1835Z9Z12Z), extracellular (PE1819Z1835Z9Z12Zt)
   ATP [cytosol] + H2O [cytosol] + Phosphatidylethanolamine (18:1(9Z)/18:3(5Z,9Z,12Z)) [cytosol] => ADP [cytosol] + H+ [cytosol] + Phosphatidylethanolamine (18:1(9Z)/18:3(5Z,9Z,12Z)) [extracellular space] + Phosphate [cytosol]
   Genes: NERG_00324-t26_1-p1

28. Ferrous iron uptake (GTP-dependent), plasma membrane (FE2GTPabc)
   Fe2+ [extracellular space] + GTP [cytosol] + H2O [cytosol] => Fe2+ [cytosol] + GDP [cytosol] + H+ [cytosol] + Phosphate [cytosol]

29. Active transport (r1162)
   ATP [cytosol] + H2O [cytosol] + Sulfate [cytosol] => ADP [cytosol] + H+ [cytosol] + Phosphate [cytosol] + Sulfate [extracellular space]

30. ATPase  cytosolic (ATPS), EC 3.6.4.11, 3.6.3.27, 3.6.4.2, 3.6.3.15, 3.6.4.4, 3.6.3.12, 3.6.3.20, 3.6.4.9, 3.6.3.25, 3.6.3.28, 3.6.3.22, 3.6.3.5, 3.6.3.37, 3.6.3.50, 3.6.3.51, 3.6.3.6, 3.6.3.7, 3.6.4.12, 3.6.3.46, 3.6.4.3, 3.6.4.6, 3.6.3.1, 3.6.3.9, 3.6.3.19, 3.6.3.39, 3.6.3.54, 3.6.4.10, 3.6.1.3, 3.6.4.8, 3.6.3.38, 3.6.3.26, 3.6.3.3, 3.6.3.2, 3.6.3.23, 3.6.3.21, 3.6.3.29, 3.6.3.42, 3.6.3.17, 3.6.3.40, 3.6.3.32, 3.6.3.43, 3.6.3.47, 3.6.3.30, 3.6.3.31, 3.6.3.44, 3.6.3.4, 3.6.1.8, 3.6.3.48, 3.6.3.53, 3.6.4.1, 3.6.3.8, 3.6.4.5, 3.6.3.18, 3.6.3.24, 3.6.1.5, 3.6.3.36, 3.6.3.14, 3.6.3.34, 3.6.3.41, 3.6.3.35, 3.6.4.7, 3.6.3.33, 3.6.3.52, 3.6.4.13, 3.6.3.10, 3.6.3.11, 3.6.3.16, 3.6.1.15, 3.6.3.49
   ATP [cytosol] + H2O [cytosol] => ADP [cytosol] + H+ [extracellular space] + Phosphate [cytosol]

31. Uptake of Hexadecanoate by the enterocytes (PALFATPtc), EC 6.2.1.3
   ATP [cytosol] + Coenzyme A [cytosol] + Hexadecanoate (n-C16:0) [extracellular space] => AMP [cytosol] + Palmitoyl-CoA (n-C16:0CoA) [cytosol] + Diphosphate [cytosol]

32. Ca ATPase (CAATPS_1)
   ATP [cytosol] + Calcium [cytosol] + H2O [cytosol] => ADP [cytosol] + Calcium [extracellular space] + H+ [extracellular space] + Phosphate [cytosol]

33. H+/K+ gastric/non-gastric P-ATPase and ABC ATPase (HKt), EC 3.6.3.10, 3.6.3.12
   ATP [cytosol] + H2O [cytosol] + Potassium [extracellular space] => ADP [cytosol] + H+ [extracellular space] + Potassium [cytosol] + Phosphate [cytosol]

34. Uptake of uptake of Hexadecanoate by the enterocytes by the enterocytes (TTDCAFATPc)
   ATP [cytosol] + Coenzyme A [cytosol] + Tetradecanoate (n-C14:0) [extracellular space] => AMP [cytosol] + Diphosphate [cytosol] + Tetradecanoyl-CoA (n-C14:0CoA) [cytosol]

35. H2O transport via diffusion (H2Ot)
   H2O [extracellular space] => H2O [cytosol]

36. Maltose transport (uniport) (MALTt1r)
   Maltose [extracellular space] <=> Maltose [cytosol]

37. Sulfate transport, extracellular (SO4t_e)
   2 H+ [cytosol] + Sulfate [cytosol] => 2 H+ [extracellular space] + Sulfate [extracellular space]

38. L-leucine transport via diffusion (LEUtec)
   L-Leucine [extracellular space] => L-Leucine [cytosol]

39. L-valine transport via diffusion (extracellular to cytosol) (VALtec)
   L-Valine [extracellular space] => L-Valine [cytosol]

40. ARGtiDF (ARGt5r)
   L-Arginine [extracellular space] => L-Arginine [cytosol]

41. Glucose transport  uniport (GLCt1)
   D-Glucose [extracellular space] <=> D-Glucose [cytosol]

42. Ornithine transport via diffusion (ORNt)
   Ornithine [extracellular space] => Ornithine [cytosol]

43. S adenosyl L methionine transport in via proton symport (AMETt2)
   S-Adenosyl-L-methionine [extracellular space] + H+ [extracellular space] => S-Adenosyl-L-methionine [cytosol] + H+ [cytosol]

44. L-histidine transport via diffusion (extracellular to cytosol) (HIStiDF)
   L-Histidine [extracellular space] => L-Histidine [cytosol]

45. LYStiDF (LYSt5r)
   L-Lysine [extracellular space] => L-Lysine [cytosol]

46. Hydrogen peroxide transport via diffusion (H2O2t)
   Hydrogen peroxide [extracellular space] <=> Hydrogen peroxide [cytosol]

47. Major Facilitator(MFS) TCDB:2.A.1.44.1 (r2534)
   L-Threonine [extracellular space] => L-Threonine [cytosol]

48. Oxidized glutathione irreversible uniport (GTHOXti)
   Oxidized glutathione [extracellular space] => Oxidized glutathione [cytosol]